KBase model GCF_000069185.1: Glycolysis / Gluconeogenesis
Organism: Mycobacteroides abscessus ATCC 19977
16 reactions and 32 genes.
The model file names no subsystems; reactions are grouped by the subsystem or pathway that their identifiers have in BiGG, VMH, KEGG or MetaCyc, so a group may be only a fragment of its pathway.

1. ATP:pyruvate 2-O-phosphotransferase, EC 2.7.1.40
   ATP + Pyruvate ⇌ ADP + Phosphoenolpyruvate + H+  (cytosol)
   Genes: pyk [MAB_2639c]

2. 2-phospho-D-glycerate hydro-lyase (phosphoenolpyruvate-forming), EC 4.2.1.11
   2-Phospho-D-glycerate ⇌ H2O + Phosphoenolpyruvate  (cytosol)
   Genes: eno [MAB_1165] and eno [MAB_0312c]

3. D-Glyceraldehyde-3-phosphate:NAD+ oxidoreductase(phosphorylating), EC 1.2.1.12, 1.2.1.59
   NAD + Phosphate + Glyceraldehyde3-phosphate ⇌ NADH + H+ + 1,3-Bisphospho-D-glycerate  (cytosol)
   Genes: gap [MAB_2779c]

4. ATP:3-phospho-D-glycerate 1-phosphotransferase, EC 2.7.2.3
   ATP + 3-Phosphoglycerate ⇌ ADP + 1,3-Bisphospho-D-glycerate  (cytosol)
   Genes: MAB_RS14095 [MAB_2778c]

5. GTP:oxaloacetate carboxy-lyase (adding GTP;phosphoenolpyruvate-forming), EC 4.1.1.32
   Oxaloacetate + GTP → CO2 + GDP + Phosphoenolpyruvate  (cytosol)
   Genes: MAB_RS13035 [MAB_2561c] and MAB_RS22800 [MAB_4502c]

6. D-glyceraldehyde-3-phosphate aldose-ketose-isomerase, EC 5.3.1.1
   Glyceraldehyde3-phosphate ⇌ Glycerone-phosphate  (cytosol)
   Genes: tpiA [MAB_2777c]

7. 2-Phospho-D-glycerate 2,3-phosphomutase, EC 5.4.2.1, 5.4.2.11, 5.4.2.12
   2-Phospho-D-glycerate ⇌ 3-Phosphoglycerate  (cytosol)
   Genes: MAB_RS20535 [MAB_4049c] and MAB_RS19955 [MAB_3936c]

8. Ethanol:NAD+ oxidoreductase, EC 1.1.1.1, 1.1.1.71
   NAD + Ethanol ⇌ NADH + H+ + Acetaldehyde  (cytosol)
   Genes: MAB_RS17240 [MAB_3400] and MAB_RS22160 [MAB_4371] and MAB_RS23085 [MAB_4560] and MAB_RS10645 [MAB_2084] and MAB_RS22245 [MAB_4388] and MAB_RS10445 [MAB_2041c] and MAB_RS05125 [MAB_0983c]

9. Acetaldehyde:NAD+ oxidoreductase, EC 1.2.1.3, 1.2.1.5
   H2O + NAD + Acetaldehyde → NADH + Acetate + 2 H+  (cytosol)
   Genes: MAB_RS20970 [MAB_4136c] and MAB_RS14735 [MAB_2905c] and MAB_RS06335 [MAB_1218] and MAB_RS22705 [MAB_4484] and MAB_RS23310 [MAB_4605c] and adh [MAB_0972] and adh [MAB_2792c] and MAB_RS04320 [MAB_0823]

10. Acetate:CoA ligase (AMP-forming), EC 6.2.1.1
   ATP + CoA + Acetate ⇌ PPi + AMP + Acetyl-CoA + H+  (cytosol)
   Genes: acs [MAB_0425c]

11. acetyl-CoA:enzyme N6-(dihydrolipoyl)lysine S-acetyltransferase, EC 2.3.1.12
   Acetyl-CoA + Dihydrolipoamide ⇌ CoA + S-Acetyldihydrolipoamide  (cytosol)
   Genes: MAB_RS18115 [MAB_3571c]

12. 2-(alpha-Hydroxyethyl)thiamine diphosphate:lipoamide, EC 1.2.4.1
   Lipoamide + 2-Hydroxyethyl-ThPP ⇌ TPP + S-Acetyldihydrolipoamide  (cytosol)
   Genes: aceE [MAB_1884c] or (MAB_RS24885 [MAB_4917c] and pdhA [MAB_4918c])

13. pyruvate:thiamin diphosphate acetaldehydetransferase (decarboxylating), EC 1.2.4.1, 2.2.1.6, 4.1.1.1
   Pyruvate + TPP + H+ → CO2 + 2-Hydroxyethyl-ThPP  (cytosol)
   Genes: (MAB_RS16850 [MAB_3323c] and ilvN [MAB_3322c]) or aceE [MAB_1884c] or (MAB_RS24885 [MAB_4917c] and pdhA [MAB_4918c])

14. alpha-D-Glucose 1-phosphate 1,6-phosphomutase, EC 5.4.2.2, 5.4.2.5
   Glucose-1-phosphate ⇌ D-glucose-6-phosphate  (cytosol)
   Genes: pgm [MAB_3450c]

15. alpha-D-Glucose 6-phosphate ketol-isomerase, EC 5.1.3.15, 5.3.1.9
   D-glucose-6-phosphate ⇌ beta-D-Glucose 6-phosphate  (cytosol)
   Genes: pgi [MAB_1051c]

16. beta-D-Glucose 6-phosphate ketol-isomerase, EC 5.3.1.9
   beta-D-Glucose 6-phosphate ⇌ D-fructose-6-phosphate  (cytosol)
   Genes: pgi [MAB_1051c]

Genes: aceE, MAB_RS24885, pdhA, pyk, gap, MAB_RS20970, MAB_RS14735, MAB_RS06335, MAB_RS22705, MAB_RS23310, adh, MAB_RS04320, MAB_RS13035, MAB_RS22800, pgi, tpiA, MAB_RS18115, MAB_RS14095, MAB_RS20535, MAB_RS19955, MAB_RS17240, MAB_RS22160, MAB_RS23085, MAB_RS10645, MAB_RS22245, MAB_RS10445, MAB_RS05125, MAB_RS16850, ilvN, eno, acs, pgm